Lysine biosynthesis in Streptococcus sp. DD12
Subsystem of 1777880.0 (lanl/friendlyNets), a genome-scale metabolic model of Streptococcus sp. DD12. It holds 13 reactions and 8 genes.
The model file names no subsystems; reactions are grouped by the subsystem or pathway that their identifiers have in BiGG, VMH, KEGG or MetaCyc, so a group may be only a fragment of its pathway.

reaction | equation | compartment | EC | gene rule | PMID
Acetyl-L,L-diaminopimelate aminotransferase | N-acetyl-LL-2,6-diaminopimelate + 2-Oxoglutarate ⇌ L-2-Acetamido-6-oxopimelate + L-Glutamate | cytosol | 2.6.1.- | WP_066916604.1 | -
N6-Acetyl-LL-2,6-diaminoheptanedioate amidohydrolase | H2O + N-acetyl-LL-2,6-diaminopimelate ⇌ LL-2,6-Diaminopimelate + Acetate | cytosol | 3.5.1.47 | WP_066916329.1 | -
N-Succinyl-LL-2,6-diaminoheptanedioate amidohydrolase | N-Succinyl-L-2,6-diaminopimelate + H2O ⇌ Succinate + LL-2,6-Diaminopimelate | cytosol | 3.5.1.18 | WP_066916923.1 | -
LL-2,6-Diaminoheptanedioate 2-epimerase | LL-2,6-Diaminopimelate → meso-2,6-Diaminopimelate | cytosol | 5.1.1.7 | - | -
meso-2,6-diaminoheptanedioate carboxy-lyase (L-lysine-forming) | meso-2,6-Diaminopimelate + H+ → CO2 + L-Lysine | cytosol | 4.1.1.20 | WP_066915873.1 | -
UDP-N-acetylmuramoyl-L-alanyl-D-glutamate:(L)-meso-2,6-diaminoheptanedioate gamma-ligase (ADP-forming) | ATP + meso-2,6-Diaminopimelate + UDP-N-acetylmuramoyl-L-alanyl-D-glutamate → ADP + Phosphate + H+ + UDP-N-acetylmuramoyl-L-alanyl-D-gamma-glutamyl-meso-2-6-diaminopimelate | cytosol | 6.3.2.13 | - | -
UDP-N-acetylmuramoyl-L-alanyl-D-glutamyl-meso-2,6-diaminoheptanedioate:D-alanyl-D-alanine ligase(ADP-forming) | UDP-N-acetylmuramoyl-L-alanyl-D-gamma-glutamyl-meso-2-6-diaminopimelate + ATP + Ala-Ala → ADP + Phosphate + H+ + UDP-N-acetylmuramoyl-L-alanyl-D-glutamyl-6-carboxy-L-lysyl-D-alanyl- D-alanine | cytosol | 6.3.2.10, 6.3.2.15 | WP_066915202.1 | -
L-aspartate-4-semialdehyde hydro-lyase [adding pyruvate and cyclizing; (2S,4S)-4-hydroxy-2,3,4,5-tetrahydrodipicolinate-forming] | Pyruvate + L-Aspartate4-semialdehyde ⇌ (2S,4S)-4-Hydroxy-2,3,4,5-tetrahydrodipicolinate + H2O + H+ | cytosol | 4.3.3.7 | WP_066914077.1 | -
2,3,4,5-tetrahydrodipicolinate:NADP+ 4-oxidoreductase | H2O + NADP + tetrahydrodipicolinate ⇌ NADPH + H+ + (2S,4S)-4-Hydroxy-2,3,4,5-tetrahydrodipicolinate | cytosol | - | WP_066914865.1 | -
2,3,4,5-tetrahydrodipicolinate:NAD+ 4-oxidoreductase | H2O + NAD + tetrahydrodipicolinate ⇌ NADH + H+ + (2S,4S)-4-Hydroxy-2,3,4,5-tetrahydrodipicolinate | cytosol | 1.17.1.8 | WP_066914865.1 | -
rxn03012 | L-2-Amino-6-oxopimelate → H2O + H+ + tetrahydrodipicolinate | cytosol | 3.5.99.- | - | -
Acetyl-CoA:L-2,3,4,5-tetrahydrodipicolinate N2-acetyltransferase | tetrahydrodipicolinate + H2O + Acetyl-CoA → CoA + L-2-Acetamido-6-oxopimelate | cytosol | 2.3.1.89 | WP_066916327.1 | -
2,3,4,5-Tetrahydrodipicolinate:NADP+ oxidoreductase | NADP + tetrahydrodipicolinate ⇌ NADPH + H+ + Dihydrodipicolinate | cytosol | 1.3.1.26 | WP_066914865.1 | -